Cardiolipin Biosynthesis CL(a-15:0/16:0/19:0/19:0) (SMP0234952)

Organism: Homo sapiens
Category: Metabolite Pathway / Metabolic

Description:
Cardiolipin (CL) is an important component of the inner mitochondrial membrane where it constitutes about 20% of the total lipid composition. It is essential for the optimal function of numerous enzymes that are involved in mitochondrial energy metabolism (Wikipedia). Cardiolipin biosynthesis occurs mainly in the mitochondria, but there also exists an alternative synthesis route for CDP-diacylglycerol that takes place in the endoplasmic reticulum. This second route may supplement this pathway. All membrane-localized enzymes are coloured dark green in the image. First, dihydroxyacetone phosphate (or glycerone phosphate) from glycolysis is used by the cytosolic enzyme glycerol-3-phosphate dehydrogenase [NAD(+)] to synthesize sn-glycerol 3-phosphate. Second, the mitochondrial outer membrane enzyme glycerol-3-phosphate acyltransferase esterifies an acyl-group to the sn-1 position of sn-glycerol 3-phosphate to form 1-acyl-sn-glycerol 3-phosphate (lysophosphatidic acid or LPA). Third, the enzyme 1-acyl-sn-glycerol-3-phosphate acyltransferase converts LPA into phosphatidic acid (PA or 1,2-diacyl-sn-glycerol 3-phosphate) by esterifying an acyl-group to the sn-2 position of the glycerol backbone. PA is then transferred to the inner mitochondrial membrane to continue cardiolipin synthesis. Fourth, magnesium-dependent phosphatidate cytidylyltransferase catalyzes the conversion of PA into CDP-diacylglycerol. Fifth, CDP-diacylglycerol--glycerol-3-phosphate 3-phosphatidyltransferase synthesizes phosphatidylglycerophosphate (PGP). Sixth, phosphatidylglycerophosphatase and protein-tyrosine phosphatase dephosphorylates PGP to form phosphatidylglycerol (PG). Last, cardiolipin synthase catalyzes the synthesis of cardiolipin by transferring a phosphatidyl group from a second CDP-diacylglycerol to PG. It requires a divalent metal cation cofactor.

Reactions among these elements:
1. Dihydroxyacetone phosphate + NADH => Glycerol 3-phosphate + NAD; catalyst: Glycerol-3-phosphate dehydrogenase [NAD(+)], cytoplasmic (GPD1)

Proteins:
Glycerol-3-phosphate dehydrogenase [NAD(+)], cytoplasmic (GPD1, P21695); 1-Acyl-sn-glycerol-3-phosphate acyltransferase epsilon (AGPAT5, Q9NUQ2); Phosphatidate cytidylyltransferase 2 (CDS2, O95674); CDP-diacylglycerol--glycerol-3-phosphate 3-phosphatidyltransferase, mitochondrial (PGS1, Q32NB8); Phosphatidylglycerophosphatase and protein-tyrosine phosphatase 1 (PTPMT1, Q8WUK0); Cardiolipin synthase (CRLS1, Q9UJA2); Glycerol-3-phosphate acyltransferase

Genes in the diagram:
GPAM

Metabolites:
Anteisopentadecanoyl-CoA; CDP-DG(19:0/19:0); Coenzyme A; Cytidine monophosphate; Cytidine triphosphate; Dihydroxyacetone phosphate; Glycerol 3-phosphate; Hydrogen Ion; NAD; NADH; PG(16:0/16:0); Phosphate; Pyrophosphate; Water

References:
PMID 16678169, PMID 21173190, PMID 22409430, PMID 18238778, PMID 16460752, PMID 24549054, PMID 7772607, PMID 14702039, PMID 17974005